One subsystem of AGORA2 Escherichia coli ARS4 2123, a genome-scale metabolic model of Escherichia coli ARS4 2123, version 2.01: 1136 reactions (part 4 of 5).

678. potassium diffusion extracellular to periplasm
   potassium [extracellular space] <=> potassium [periplasm]

679. potassium transport via uniport reversible (facilitated diffusion), periplasmatic
   potassium [periplasm] <=> potassium [cytosol]

680. potassium proton antiporter irreversible, periplasmatic
   H+ [periplasm] + potassium [cytosol] => H+ [cytosol] + potassium [periplasm]

681. Lactulose diffusion extracellular to periplasm
   Lactulose [extracellular space] <=> Lactulose [periplasm]

682. Lactulose transport via proton symport, periplasmatic
   H+ [periplasm] + Lactulose [periplasm] <=> H+ [cytosol] + Lactulose [cytosol]

683. D-lactate diffusion extracellular to periplasm
   D-lactate [extracellular space] <=> D-lactate [periplasm]

684. D-Lactate Transport via Proton Symport, periplasmatic
   H+ [periplasm] + D-lactate [periplasm] <=> H+ [cytosol] + D-lactate [cytosol]

685. L-lactate diffusion extracellular to periplasm
   L-lactate [extracellular space] <=> L-lactate [periplasm]

686. L-Lactate Reversible Transport via Proton Symport, periplasmatic
   H+ [periplasm] + L-lactate [periplasm] <=> H+ [cytosol] + L-lactate [cytosol]

687. Lactose diffusion extracellular to periplasm
   Lactose [extracellular space] <=> Lactose [periplasm]

688. lactose transport via ABC system (import), periplasmatic
   ATP [cytosol] + H2O [cytosol] + Lactose [periplasm] => ADP [cytosol] + H+ [cytosol] + Lactose [cytosol] + phosphate [cytosol]

689. Lactose transport via proton symport, periplasmatic
   H+ [periplasm] + Lactose [periplasm] <=> H+ [cytosol] + Lactose [cytosol]

690. L-cysteate(1-) diffusion extracellular to periplasm
   L-cysteate(1-) [extracellular space] <=> L-cysteate(1-) [periplasm]

691. L-cysteate transport via ABC system, periplasmatic
   L-cysteate(1-) [periplasm] + ATP [cytosol] + H2O [cytosol] => L-cysteate(1-) [cytosol] + ADP [cytosol] + H+ [cytosol] + phosphate [cytosol]

692. L-leucine diffusion extracellular to periplasm
   L-leucine [extracellular space] <=> L-leucine [periplasm]

693. L-leucine transport via ABC system, periplasmatic
   ATP [cytosol] + H2O [cytosol] + L-leucine [periplasm] => ADP [cytosol] + H+ [cytosol] + L-leucine [cytosol] + phosphate [cytosol]

694. L-leucine reversible transport via proton symport, periplasmatic
   H+ [periplasm] + L-leucine [periplasm] <=> H+ [cytosol] + L-leucine [cytosol]

695. beta-glucuronidase reaction product export Losartan-E3174/ losartan-M6, periplasmatic
   Losartan-E3174/ losartan-M6 [cytosol] => Losartan-E3174/ losartan-M6 [periplasm]

696. Losartan-E3174/ losartan-M6 diffusion extracellular to periplasm
   Losartan-E3174/ losartan-M6 [extracellular space] <=> Losartan-E3174/ losartan-M6 [periplasm]

697. Losartan-N1-glucuronide diffusion extracellular to periplasm
   Losartan-N1-glucuronide [extracellular space] <=> Losartan-N1-glucuronide [periplasm]

698. Glucuronate transport in via proton symport Losartan-N1-glucuronide, periplasmatic
   H+ [periplasm] + Losartan-N1-glucuronide [periplasm] => H+ [cytosol] + Losartan-N1-glucuronide [cytosol]

699. Losartan-M4 (glucuronide derivative) diffusion extracellular to periplasm
   Losartan-M4 (glucuronide derivative) [extracellular space] <=> Losartan-M4 (glucuronide derivative) [periplasm]

700. Glucuronate transport in via proton symport Losartan-M4 (glucuronide derivative), periplasmatic
   H+ [periplasm] + Losartan-M4 (glucuronide derivative) [periplasm] => H+ [cytosol] + Losartan-M4 (glucuronide derivative) [cytosol]

701. Losartan-N2-glucuronide / Losartan-M7 diffusion extracellular to periplasm
   Losartan-N2-glucuronide / Losartan-M7 [extracellular space] <=> Losartan-N2-glucuronide / Losartan-M7 [periplasm]

702. Glucuronate transport in via proton symport Losartan-N2-glucuronide / Losartan-M7, periplasmatic
   H+ [periplasm] + Losartan-N2-glucuronide / Losartan-M7 [periplasm] => H+ [cytosol] + Losartan-N2-glucuronide / Losartan-M7 [cytosol]

703. beta-glucuronidase reaction product export Losartan, periplasmatic
   Losartan [cytosol] => Losartan [periplasm]

704. Losartan diffusion extracellular to periplasm
   Losartan [extracellular space] <=> Losartan [periplasm]

705. Glycodeoxycholic Acid diffusion extracellular to periplasm
   Glycodeoxycholic Acid [extracellular space] <=> Glycodeoxycholic Acid [periplasm]

706. Maltohexaose diffusion extracellular to periplasm
   Maltohexaose [extracellular space] <=> Maltohexaose [periplasm]

707. maltohexaose transport via ABC system, periplasmatic
   ATP [cytosol] + H2O [cytosol] + Maltohexaose [periplasm] => ADP [cytosol] + H+ [cytosol] + Maltohexaose [cytosol] + phosphate [cytosol]

708. maltotriose diffusion extracellular to periplasm
   maltotriose [extracellular space] <=> maltotriose [periplasm]

709. Maltotriose transport via ABC system, periplasmatic, EC 3.6.3
   ATP [cytosol] + H2O [cytosol] + maltotriose [periplasm] => ADP [cytosol] + H+ [cytosol] + maltotriose [cytosol] + phosphate [cytosol]

710. Maltose diffusion extracellular to periplasm
   Maltose [extracellular space] <=> Maltose [periplasm]

711. maltose transport via ABC system, periplasmatic, EC 3.6.3.19
   ATP [cytosol] + H2O [cytosol] + Maltose [periplasm] => ADP [cytosol] + H+ [cytosol] + Maltose [cytosol] + phosphate [cytosol]

712. maltose transport via PEP:Pyr PTS, periplasmatic
   Maltose [periplasm] + Phosphoenolpyruvate [cytosol] => Maltose 6-phosphate [cytosol] + Pyruvate [cytosol]

713. (S)-malate(2-) diffusion extracellular to periplasm
   L-malate [extracellular space] <=> L-malate [periplasm]

714. Malate transport via proton symport (2 H), periplasmatic
   2 H+ [periplasm] + L-malate [periplasm] => 2 H+ [cytosol] + L-malate [cytosol]

715. L-malate reversible transport via proton symport, periplasmatic
   H+ [periplasm] + L-malate [periplasm] <=> H+ [cytosol] + L-malate [cytosol]

716. D-Mannose 6-phosphate diffusion extracellular to periplasm
   D-Mannose 6-phosphate [extracellular space] <=> D-Mannose 6-phosphate [periplasm]

717. Mannose-6-phosphate transport via phosphate antiport, periplasmatic
   D-Mannose 6-phosphate [periplasm] + 2 phosphate [cytosol] => D-Mannose 6-phosphate [cytosol] + 2 phosphate [periplasm]

718. mannotriose (beta-1,4) diffusion extracellular to periplasm
   mannotriose (beta-1,4) [extracellular space] <=> mannotriose (beta-1,4) [periplasm]

719. mannotriose transport via ABC transporter, periplasmatic
   ATP [cytosol] + H2O [cytosol] + mannotriose (beta-1,4) [periplasm] => ADP [cytosol] + H+ [cytosol] + mannotriose (beta-1,4) [cytosol] + phosphate [cytosol]

720. D-Mannose diffusion extracellular to periplasm
   D-Mannose [extracellular space] <=> D-Mannose [periplasm]

721. mannose transport via ABC transporter, periplasmatic
   ATP [cytosol] + H2O [cytosol] + D-Mannose [periplasm] => ADP [cytosol] + H+ [cytosol] + D-Mannose [cytosol] + phosphate [cytosol]

722. D-mannose transport via PEP:Pyr PTS, periplasmatic
   D-Mannose [periplasm] + Phosphoenolpyruvate [cytosol] => D-Mannose 6-phosphate [cytosol] + Pyruvate [cytosol]

723. Midazolam-Glucuronide diffusion extracellular to periplasm
   Midazolam-Glucuronide [extracellular space] <=> Midazolam-Glucuronide [periplasm]

724. Glucuronate transport in via proton symport Midazolam-glucuronide, periplasmatic
   H+ [periplasm] + Midazolam-Glucuronide [periplasm] => H+ [cytosol] + Midazolam-Glucuronide [cytosol]

725. Midazolam Glucuronide diffusion extracellular to periplasm
   Midazolam Glucuronide [extracellular space] <=> Midazolam Glucuronide [periplasm]

726. Glucuronate transport in via proton symport Midazolam Glucuronide, periplasmatic
   H+ [periplasm] + Midazolam Glucuronide [periplasm] => H+ [cytosol] + Midazolam Glucuronide [cytosol]

727. beta-glucuronidase reaction product export Midazolam, periplasmatic
   Midazolam [cytosol] => Midazolam [periplasm]

728. Midazolam diffusion extracellular to periplasm
   Midazolam [extracellular space] <=> Midazolam [periplasm]

729. methanol diffusion extracellular to periplasm
   methanol [extracellular space] <=> methanol [periplasm]

730. Methanol Diffusion, periplasmatic
   methanol [periplasm] <=> methanol [cytosol]

731. L-methionyl-L-alanine diffusion extracellular to periplasm
   L-methionyl-L-alanine [extracellular space] <=> L-methionyl-L-alanine [periplasm]

732. L-methionyl-L-alanine transport via ABC system, periplasmatic
   ATP [cytosol] + H2O [cytosol] + L-methionyl-L-alanine [periplasm] => ADP [cytosol] + H+ [cytosol] + L-methionyl-L-alanine [cytosol] + phosphate [cytosol]

733. L-methionine-R-sulfoxide diffusion extracellular to periplasm
   L-methionine-R-sulfoxide [extracellular space] <=> L-methionine-R-sulfoxide [periplasm]

734. L-methionine R-oxide transport via ABC system, periplasmatic
   ATP [cytosol] + H2O [cytosol] + L-methionine-R-sulfoxide [periplasm] => ADP [cytosol] + H+ [cytosol] + L-methionine-R-sulfoxide [cytosol] + phosphate [cytosol]

735. L-Methionine Sulfoxide diffusion extracellular to periplasm
   L-Methionine Sulfoxide [extracellular space] <=> L-Methionine Sulfoxide [periplasm]

736. L-methionine S-oxide transport via ABC system, periplasmatic
   ATP [cytosol] + H2O [cytosol] + L-Methionine Sulfoxide [periplasm] => ADP [cytosol] + H+ [cytosol] + L-Methionine Sulfoxide [cytosol] + phosphate [cytosol]

737. D-Methionine diffusion extracellular to periplasm
   D-Methionine [extracellular space] <=> D-Methionine [periplasm]

738. D-methionine transport via ABC system, periplasmatic
   ATP [cytosol] + H2O [cytosol] + D-Methionine [periplasm] => ADP [cytosol] + H+ [cytosol] + D-Methionine [cytosol] + phosphate [cytosol]

739. L-methionine diffusion extracellular to periplasm
   L-methionine [extracellular space] <=> L-methionine [periplasm]

740. L-methionine transport via ABC system, periplasmatic
   ATP [cytosol] + H2O [cytosol] + L-methionine [periplasm] => ADP [cytosol] + H+ [cytosol] + L-methionine [cytosol] + phosphate [cytosol]

741. magnesium diffusion extracellular to periplasm
   magnesium [extracellular space] <=> magnesium [periplasm]

742. magnesium transport via ABC system, periplasmatic
   ATP [cytosol] + H2O [cytosol] + magnesium [periplasm] => ADP [cytosol] + H+ [cytosol] + magnesium [cytosol] + phosphate [cytosol]

743. magnesium transport in/out via permease (no H+), periplasmatic
   magnesium [cytosol] <=> magnesium [periplasm]

744. Misonidazole Glucuronide diffusion extracellular to periplasm
   Misonidazole Glucuronide [extracellular space] <=> Misonidazole Glucuronide [periplasm]

745. Glucuronate transport in via proton symport Misonidazole Glucuronide, periplasmatic
   H+ [periplasm] + Misonidazole Glucuronide [periplasm] => H+ [cytosol] + Misonidazole Glucuronide [cytosol]

746. beta-glucuronidase reaction product export Misonidazole, periplasmatic
   Misonidazole [cytosol] => Misonidazole [periplasm]

747. Misonidazole diffusion extracellular to periplasm
   Misonidazole [extracellular space] <=> Misonidazole [periplasm]

748. Menaquinone Secretion/ Uptake (Menaquinone 8), periplasmatic
   Menaquinone 8 [cytosol] <=> Menaquinone 8 [periplasm]

749. Menaquinone 8 diffusion extracellular to periplasm
   Menaquinone 8 [extracellular space] <=> Menaquinone 8 [periplasm]

750. Mn2+ diffusion extracellular to periplasm
   Mn2+ [extracellular space] <=> Mn2+ [periplasm]

751. manganese transport in via proton symport, periplasmatic
   H+ [periplasm] + Mn2+ [periplasm] => H+ [cytosol] + Mn2+ [cytosol]

752. D-Mannitol diffusion extracellular to periplasm
   D-Mannitol [extracellular space] <=> D-Mannitol [periplasm]

753. mannitol transport via PEP:Pyr PTS, periplasmatic
   D-Mannitol [periplasm] + Phosphoenolpyruvate [cytosol] => D-Mannitol 1-phosphate [cytosol] + Pyruvate [cytosol]

754. 3-(n-Morpholino)Propanesulfonic Acid diffusion extracellular to periplasm
   3-(n-Morpholino)Propanesulfonic Acid [extracellular space] <=> 3-(n-Morpholino)Propanesulfonic Acid [periplasm]

755. MOPS transport via ABC system, periplasmatic
   ATP [cytosol] + H2O [cytosol] + 3-(n-Morpholino)Propanesulfonic Acid [periplasm] => ADP [cytosol] + H+ [cytosol] + 3-(n-Morpholino)Propanesulfonic Acid [cytosol] + phosphate [cytosol]

756. Menaquinone 7 secretion, periplasmatic
   Menaquinone 7 [cytosol] => Menaquinone 7 [periplasm]

757. Menaquinone 7 diffusion extracellular to periplasm
   Menaquinone 7 [extracellular space] <=> Menaquinone 7 [periplasm]

758. Morphine 3-Glucuronide diffusion extracellular to periplasm
   Morphine 3-Glucuronide [extracellular space] <=> Morphine 3-Glucuronide [periplasm]

759. Glucuronate transport in via proton symport Morphine 3-Glucuronide, periplasmatic
   H+ [periplasm] + Morphine 3-Glucuronide [periplasm] => H+ [cytosol] + Morphine 3-Glucuronide [cytosol]

760. Morphine 6-Glucuronide diffusion extracellular to periplasm
   Morphine 6-Glucuronide [extracellular space] <=> Morphine 6-Glucuronide [periplasm]

761. Glucuronate transport in via proton symport Morphine 6-Glucuronide, periplasmatic
   H+ [periplasm] + Morphine 6-Glucuronide [periplasm] => H+ [cytosol] + Morphine 6-Glucuronide [cytosol]

762. beta-glucuronidase reaction product export Morphine, periplasmatic
   Morphine [cytosol] => Morphine [periplasm]

763. Morphine diffusion extracellular to periplasm
   Morphine [extracellular space] <=> Morphine [periplasm]

764. methanesulfonate diffusion extracellular to periplasm
   methanesulfonate [extracellular space] <=> methanesulfonate [periplasm]

765. methanesulfonate transport via ABC system (periplasm), periplasmatic
   ATP [cytosol] + H2O [cytosol] + methanesulfonate [periplasm] => ADP [cytosol] + H+ [cytosol] + methanesulfonate [cytosol] + phosphate [cytosol]

766. Transport of Thf, Extracellular , periplasmatic
   5-Methyltetrahydrofolate [cytosol] => 5-Methyltetrahydrofolate [periplasm]

767. Metronidazole Beta-D-Glucuronide diffusion extracellular to periplasm
   Metronidazole Beta-D-Glucuronide [extracellular space] <=> Metronidazole Beta-D-Glucuronide [periplasm]

768. Glucuronate transport in via proton symport Metronidazole Beta-D-Glucuronide, periplasmatic
   H+ [periplasm] + Metronidazole Beta-D-Glucuronide [periplasm] => H+ [cytosol] + Metronidazole Beta-D-Glucuronide [cytosol]

769. beta-glucuronidase reaction product export Metronidazole, periplasmatic
   Metronidazole [cytosol] => Metronidazole [periplasm]

770. Metronidazole diffusion extracellular to periplasm
   Metronidazole [extracellular space] <=> Metronidazole [periplasm]

771. Sodium diffusion extracellular to periplasm
   Sodium [extracellular space] <=> Sodium [periplasm]

772. Nicotinic acid transport by proton symport reversible, periplasmatic
   H+ [cytosol] + Nicotinate [cytosol] <=> H+ [periplasm] + Nicotinate [periplasm]

773. Nicotinate diffusion extracellular to periplasm
   Nicotinate [extracellular space] <=> Nicotinate [periplasm]

774. Sodium Proton Antiporter (H:Na Is 1:1), periplasmatic
   H+ [periplasm] + Sodium [cytosol] <=> H+ [cytosol] + Sodium [periplasm]

775. Nicotinamide transport by proton symport reversible, periplasmatic
   H+ [cytosol] + Nicotinamide [cytosol] <=> H+ [periplasm] + Nicotinamide [periplasm]

776. Nicotinamide diffusion extracellular to periplasm
   Nicotinamide [extracellular space] <=> Nicotinamide [periplasm]

777. Transport of Ammonium ion, periplasmatic
   Ammonium [periplasm] <=> Ammonium [cytosol]

778. Ammonium diffusion extracellular to periplasm
   Ammonium [extracellular space] <=> Ammonium [periplasm]

779. NMN diffusion extracellular to periplasm
   NMN [extracellular space] <=> NMN [periplasm]

780. NMN permease, periplasmatic
   NMN [periplasm] => NMN [cytosol]

781. Nitrite diffusion extracellular to periplasm
   Nitrite [extracellular space] <=> Nitrite [periplasm]

782. nitrite transport in via proton symport, irreversible, periplasmatic
   H+ [periplasm] + Nitrite [periplasm] => H+ [cytosol] + Nitrite [cytosol]

783. nitrate transport in via nitrite antiport, periplasmatic
   Nitrite [cytosol] + Nitrate [periplasm] => Nitrite [periplasm] + Nitrate [cytosol]

784. Nitrate diffusion extracellular to periplasm
   Nitrate [extracellular space] <=> Nitrate [periplasm]

785. nitrate transport via ABC system, periplasmatic, EC 3.6.3.26
   ATP [cytosol] + H2O [cytosol] + Nitrate [periplasm] => ADP [cytosol] + H+ [cytosol] + Nitrate [cytosol] + phosphate [cytosol]

786. nitrate transport in via proton symport, periplasmatic
   H+ [periplasm] + Nitrate [periplasm] => H+ [cytosol] + Nitrate [cytosol]

787. Nisoldipine (M5) Glucuronide diffusion extracellular to periplasm
   Nisoldipine (M5) Glucuronide [extracellular space] <=> Nisoldipine (M5) Glucuronide [periplasm]

788. Glucuronate transport in via proton symport Nisoldipine (M5) Glucuronide, periplasmatic
   H+ [periplasm] + Nisoldipine (M5) Glucuronide [periplasm] => H+ [cytosol] + Nisoldipine (M5) Glucuronide [cytosol]

789. beta-glucuronidase reaction product export Nisoldipine (M5), periplasmatic
   Nisoldipine (M5) [cytosol] => Nisoldipine (M5) [periplasm]

790. Nisoldipine (M5) diffusion extracellular to periplasm
   Nisoldipine (M5) [extracellular space] <=> Nisoldipine (M5) [periplasm]

791. Norverapamil Glucuronide diffusion extracellular to periplasm
   Norverapamil Glucuronide [extracellular space] <=> Norverapamil Glucuronide [periplasm]

792. Glucuronate transport in via proton symport Norverapamil Glucuronide, periplasmatic
   H+ [periplasm] + Norverapamil Glucuronide [periplasm] => H+ [cytosol] + Norverapamil Glucuronide [cytosol]

793. Norverapamil diffusion extracellular to periplasm
   Norverapamil [extracellular space] <=> Norverapamil [periplasm]

794. N-Hydroxylated Phenacetin Glucuronide diffusion extracellular to periplasm
   N-Hydroxylated Phenacetin Glucuronide [extracellular space] <=> N-Hydroxylated Phenacetin Glucuronide [periplasm]

795. Glucuronate transport in via proton symport N-Hydroxylated Phenacetin Glucuronide, periplasmatic
   N-Hydroxylated Phenacetin Glucuronide [periplasm] + H+ [periplasm] => N-Hydroxylated Phenacetin Glucuronide [cytosol] + H+ [cytosol]

796. beta-glucuronidase reaction product export N-Hydroxylated Phenacetin, periplasmatic
   N-Hydroxylated Phenacetin [cytosol] => N-Hydroxylated Phenacetin [periplasm]

797. N-Hydroxylated Phenacetin diffusion extracellular to periplasm
   N-Hydroxylated Phenacetin [extracellular space] <=> N-Hydroxylated Phenacetin [periplasm]

798. O2 transport in via diffusion, periplasmatic
   O2 [periplasm] => O2 [cytosol]

799. O2 diffusion extracellular to periplasm
   O2 [extracellular space] <=> O2 [periplasm]

800. octadecanoate (n-C18:0) diffusion extracellular to periplasm
   octadecanoate (n-C18:0) [extracellular space] <=> octadecanoate (n-C18:0) [periplasm]

801. Octadecanoate transport via proton symport, periplasmatic
   H+ [periplasm] + octadecanoate (n-C18:0) [periplasm] => H+ [cytosol] + octadecanoate (n-C18:0) [cytosol]

802. O-Desmethylepigalantamine Glucuronide diffusion extracellular to periplasm
   O-Desmethylepigalantamine Glucuronide [extracellular space] <=> O-Desmethylepigalantamine Glucuronide [periplasm]

803. Glucuronate transport in via proton symport O-Desmethylepigalantamine Glucuronide, periplasmatic
   H+ [periplasm] + O-Desmethylepigalantamine Glucuronide [periplasm] => H+ [cytosol] + O-Desmethylepigalantamine Glucuronide [cytosol]

804. beta-glucuronidase reaction product export O-Desmethylepigalantamine, periplasmatic
   O-Desmethylepigalantamine [cytosol] => O-Desmethylepigalantamine [periplasm]

805. O-Desmethylepigalantamine diffusion extracellular to periplasm
   O-Desmethylepigalantamine [extracellular space] <=> O-Desmethylepigalantamine [periplasm]

806. O-Desmethylgalantamine Glucuronide diffusion extracellular to periplasm
   O-Desmethylgalantamine Glucuronide [extracellular space] <=> O-Desmethylgalantamine Glucuronide [periplasm]

807. Glucuronate transport in via proton symport O-Desmethylgalantamine Glucuronide, periplasmatic
   H+ [periplasm] + O-Desmethylgalantamine Glucuronide [periplasm] => H+ [cytosol] + O-Desmethylgalantamine Glucuronide [cytosol]

808. beta-glucuronidase reaction product export O-Desmethylgalantamine, periplasmatic
   O-Desmethylgalantamine [cytosol] => O-Desmethylgalantamine [periplasm]

809. O-Desmethylgalantamine diffusion extracellular to periplasm
   O-Desmethylgalantamine [extracellular space] <=> O-Desmethylgalantamine [periplasm]

810. Etravarine Monohydroxylated Glucuronide (M7) diffusion extracellular to periplasm
   Etravarine Monohydroxylated Glucuronide (M7) [extracellular space] <=> Etravarine Monohydroxylated Glucuronide (M7) [periplasm]

811. Glucuronate transport in via proton symport Etravarine Monohydroxylated Glucuronide (M7), periplasmatic
   H+ [periplasm] + Etravarine Monohydroxylated Glucuronide (M7) [periplasm] => H+ [cytosol] + Etravarine Monohydroxylated Glucuronide (M7) [cytosol]

812. beta-glucuronidase reaction product export Etravarine Monohydroxylated (M1  M2  M3), periplasmatic
   Etravarine Monohydroxylated (M1, M2, M3) [cytosol] => Etravarine Monohydroxylated (M1, M2, M3) [periplasm]

813. Etravarine Monohydroxylated (M1, M2, M3) diffusion extracellular to periplasm
   Etravarine Monohydroxylated (M1, M2, M3) [extracellular space] <=> Etravarine Monohydroxylated (M1, M2, M3) [periplasm]

814. Phenobarbital O-Glucuronide diffusion extracellular to periplasm
   Phenobarbital O-Glucuronide [extracellular space] <=> Phenobarbital O-Glucuronide [periplasm]

815. Glucuronate transport in via proton symport Phenobarbital O-Glucuronide, periplasmatic
   H+ [periplasm] + Phenobarbital O-Glucuronide [periplasm] => H+ [cytosol] + Phenobarbital O-Glucuronide [cytosol]

816. beta-glucuronidase reaction product export P-Hydroxyphenobarbital, periplasmatic
   P-Hydroxyphenobarbital [cytosol] => P-Hydroxyphenobarbital [periplasm]

817. P-Hydroxyphenobarbital diffusion extracellular to periplasm
   P-Hydroxyphenobarbital [extracellular space] <=> P-Hydroxyphenobarbital [periplasm]

818. Oxalate secretion by diffusion, periplasmatic
   oxalate(2-) [cytosol] => oxalate(2-) [periplasm]

819. oxalate(2-) diffusion extracellular to periplasm
   oxalate(2-) [extracellular space] <=> oxalate(2-) [periplasm]

820. phenylacetate diffusion extracellular to periplasm
   phenylacetate [extracellular space] <=> phenylacetate [periplasm]

821. phenylacetate transport in via proton symporter, periplasmatic
   H+ [periplasm] + phenylacetate [periplasm] <=> H+ [cytosol] + phenylacetate [cytosol]

822. Lead diffusion extracellular to periplasm
   Lead [extracellular space] <=> Lead [periplasm]

823. Lead (Pb+2) ABC transporter, periplasmatic
   ATP [cytosol] + H2O [cytosol] + Lead [cytosol] => ADP [cytosol] + H+ [cytosol] + Lead [periplasm] + phosphate [cytosol]

824. p-Cresol diffusion extracellular to periplasm
   p-Cresol [extracellular space] <=> p-Cresol [periplasm]

825. p-cresol transport via proton symport, periplasmatic
   H+ [periplasm] + p-Cresol [periplasm] <=> H+ [cytosol] + p-Cresol [cytosol]

826. Protoheme diffusion extracellular to periplasm
   Protoheme [extracellular space] <=> Protoheme [periplasm]

827. Heme transport via ABC system, periplasmatic
   ATP [cytosol] + H2O [cytosol] + Protoheme [periplasm] => ADP [cytosol] + H+ [cytosol] + Protoheme [cytosol] + phosphate [cytosol]

828. L-phenylalanine diffusion extracellular to periplasm
   L-phenylalanine [extracellular space] <=> L-phenylalanine [periplasm]

829. L-phenylalanine transport via proton symport, periplasmatic
   H+ [periplasm] + L-phenylalanine [periplasm] => H+ [cytosol] + L-phenylalanine [cytosol]

830. Transport of L-Phenylalanine  via Diffusion, periplasmatic
   L-phenylalanine [periplasm] <=> L-phenylalanine [cytosol]

831. 3-(3-Hydroxyphenyl)Propionate Glucuronide diffusion extracellular to periplasm
   3-(3-Hydroxyphenyl)Propionate Glucuronide [extracellular space] <=> 3-(3-Hydroxyphenyl)Propionate Glucuronide [periplasm]

832. Glucuronate transport in via proton symport 3-(3-Hydroxyphenyl)Propionate Glucuronide, periplasmatic
   H+ [periplasm] + 3-(3-Hydroxyphenyl)Propionate Glucuronide [periplasm] => H+ [cytosol] + 3-(3-Hydroxyphenyl)Propionate Glucuronide [cytosol]

833. beta-glucuronidase reaction product export 3-(3-hydroxyphenyl)propionate, periplasmatic
   p-hydroxyphenylpropionic acid [cytosol] => p-hydroxyphenylpropionic acid [periplasm]

834. p-hydroxyphenylpropionic acid diffusion extracellular to periplasm
   p-hydroxyphenylpropionic acid [extracellular space] <=> p-hydroxyphenylpropionic acid [periplasm]

835. Phenacetin Glucuronide diffusion extracellular to periplasm
   Phenacetin Glucuronide [extracellular space] <=> Phenacetin Glucuronide [periplasm]

836. Glucuronate transport in via proton symport Phenacetin Glucuronide, periplasmatic
   H+ [periplasm] + Phenacetin Glucuronide [periplasm] => H+ [cytosol] + Phenacetin Glucuronide [cytosol]

837. Pimelate diffusion extracellular to periplasm
   Pimelate [extracellular space] <=> Pimelate [periplasm]

838. pimelate transport via diffusion, reversible, periplasmatic
   Pimelate [periplasm] <=> Pimelate [cytosol]

839. phosphate transport via ABC system, periplasmatic
   ATP [cytosol] + H2O [cytosol] + phosphate [periplasm] => ADP [cytosol] + H+ [cytosol] + 2 phosphate [cytosol]

840. PIt6b irreversible, periplasmatic
   H+ [periplasm] + phosphate [periplasm] => H+ [cytosol] + phosphate [cytosol]

841. PIt7ir, periplasmatic
   3 Sodium [periplasm] + phosphate [periplasm] => 3 Sodium [cytosol] + phosphate [cytosol]

842. hydrogenphosphate diffusion extracellular to periplasm
   phosphate [extracellular space] <=> phosphate [periplasm]

843. (R)-Pantothenate diffusion extracellular to periplasm
   (R)-Pantothenate [extracellular space] <=> (R)-Pantothenate [periplasm]

844. Pantothenate sodium symporter, periplasmatic
   Sodium [periplasm] + (R)-Pantothenate [periplasm] => Sodium [cytosol] + (R)-Pantothenate [cytosol]

845. Propionate transport via proton symport reversible, periplasmatic
   H+ [cytosol] + Propionate [cytosol] <=> H+ [periplasm] + Propionate [periplasm]

846. propionate diffusion extracellular to periplasm
   Propionate [extracellular space] <=> Propionate [periplasm]

847. Diphosphate exporter, periplasmatic
   Diphosphate [cytosol] => Diphosphate [periplasm]

848. Diphosphate diffusion extracellular to periplasm
   Diphosphate [extracellular space] <=> Diphosphate [periplasm]

849. Phenylpropanoate diffusion extracellular to periplasm
   Phenylpropanoate [extracellular space] <=> Phenylpropanoate [periplasm]

850. 3-phenylpropionate transport via proton symport, reversible, periplasmatic
   H+ [periplasm] + Phenylpropanoate [periplasm] <=> H+ [cytosol] + Phenylpropanoate [cytosol]

851. Probenecid Acyl Beta-D-Glucuronide diffusion extracellular to periplasm
   Probenecid Acyl Beta-D-Glucuronide [extracellular space] <=> Probenecid Acyl Beta-D-Glucuronide [periplasm]

852. Glucuronate transport in via proton symport Probenecid Acyl Beta-D-Glucuronide, periplasmatic
   H+ [periplasm] + Probenecid Acyl Beta-D-Glucuronide [periplasm] => H+ [cytosol] + Probenecid Acyl Beta-D-Glucuronide [cytosol]

853. beta-glucuronidase reaction product export Probenecid, periplasmatic
   Probenecid [cytosol] => Probenecid [periplasm]

854. Probenecid diffusion extracellular to periplasm
   Probenecid [extracellular space] <=> Probenecid [periplasm]

855. Prontosil Glucuronide diffusion extracellular to periplasm
   Prontosil Glucuronide [extracellular space] <=> Prontosil Glucuronide [periplasm]

856. Glucuronate transport in via proton symport Prontosil Glucuronide, periplasmatic
   H+ [periplasm] + Prontosil Glucuronide [periplasm] => H+ [cytosol] + Prontosil Glucuronide [cytosol]

857. beta-glucuronidase reaction product export Prontosil, periplasmatic
   Prontosil [cytosol] => Prontosil [periplasm]

858. Prontosil diffusion extracellular to periplasm
   Prontosil [extracellular space] <=> Prontosil [periplasm]

859. Propranolol Glucuronide diffusion extracellular to periplasm
   Propranolol Glucuronide [extracellular space] <=> Propranolol Glucuronide [periplasm]

860. Glucuronate transport in via proton symport Propranolol Glucuronide, periplasmatic
   H+ [periplasm] + Propranolol Glucuronide [periplasm] => H+ [cytosol] + Propranolol Glucuronide [cytosol]

861. beta-glucuronidase reaction product export Propranolol, periplasmatic
   Propranolol [cytosol] => Propranolol [periplasm]

862. Propranolol diffusion extracellular to periplasm
   Propranolol [extracellular space] <=> Propranolol [periplasm]

863. L-proline diffusion extracellular to periplasm
   L-proline [extracellular space] <=> L-proline [periplasm]

864. Transport of Proline via Pat4, periplasmatic
   L-proline [periplasm] <=> L-proline [cytosol]

865. L-proline transport via ABC system, periplasmatic
   ATP [cytosol] + H2O [cytosol] + L-proline [periplasm] => ADP [cytosol] + H+ [cytosol] + phosphate [cytosol] + L-proline [cytosol]

866. L proline transport in via proton symport, periplasmatic
   H+ [periplasm] + L-proline [periplasm] => H+ [cytosol] + L-proline [cytosol]

867. Na+/Proline-L Symporter, periplasmatic
   Sodium [periplasm] + L-proline [periplasm] => Sodium [cytosol] + L-proline [cytosol]

868. Paroxetine Mii Glucuronide diffusion extracellular to periplasm
   Paroxetine Mii Glucuronide [extracellular space] <=> Paroxetine Mii Glucuronide [periplasm]

869. Glucuronate transport in via proton symport Paroxetine Mii Glucuronide, periplasmatic
   H+ [periplasm] + Paroxetine Mii Glucuronide [periplasm] => H+ [cytosol] + Paroxetine Mii Glucuronide [cytosol]

870. beta-glucuronidase reaction product export Paroxetine Mii, periplasmatic
   Paroxetine Mii [cytosol] => Paroxetine Mii [periplasm]

871. Paroxetine Mii diffusion extracellular to periplasm
   Paroxetine Mii [extracellular space] <=> Paroxetine Mii [periplasm]

872. Paroxetine Mi Glucuronide diffusion extracellular to periplasm
   Paroxetine Mi Glucuronide [extracellular space] <=> Paroxetine Mi Glucuronide [periplasm]

873. Glucuronate transport in via proton symport Paroxetine Mi Glucuronide, periplasmatic
   H+ [periplasm] + Paroxetine Mi Glucuronide [periplasm] => H+ [cytosol] + Paroxetine Mi Glucuronide [cytosol]

874. beta-glucuronidase reaction product export Paroxetine Mi, periplasmatic
   Paroxetine Mi [cytosol] => Paroxetine Mi [periplasm]

875. Paroxetine Mi diffusion extracellular to periplasm
   Paroxetine Mi [extracellular space] <=> Paroxetine Mi [periplasm]

876. pitavastatin-glucuronide diffusion extracellular to periplasm
   pitavastatin-glucuronide [extracellular space] <=> pitavastatin-glucuronide [periplasm]

877. Glucuronate transport in via proton symport pitavastatin-glucuronide, periplasmatic
   H+ [periplasm] + pitavastatin-glucuronide [periplasm] => H+ [cytosol] + pitavastatin-glucuronide [cytosol]

878. beta-glucuronidase reaction product export pitavastatin, periplasmatic
   pitavastatin [cytosol] => pitavastatin [periplasm]

879. pitavastatin diffusion extracellular to periplasm
   pitavastatin [extracellular space] <=> pitavastatin [periplasm]

880. pravastatin glucuronide diffusion extracellular to periplasm
   pravastatin glucuronide [extracellular space] <=> pravastatin glucuronide [periplasm]

881. Glucuronate transport in via proton symport pravastatin glucuronide, periplasmatic
   H+ [periplasm] + pravastatin glucuronide [periplasm] => H+ [cytosol] + pravastatin glucuronide [cytosol]

882. beta-glucuronidase reaction product export pravastatin, periplasmatic
   pravastatin [cytosol] => pravastatin [periplasm]

883. pravastatin diffusion extracellular to periplasm
   pravastatin [extracellular space] <=> pravastatin [periplasm]

884. Pyridoxamine diffusion extracellular to periplasm
   Pyridoxamine [extracellular space] <=> Pyridoxamine [periplasm]

885. Pyridoxamine transport via ECF transporter, periplasmatic
   ATP [cytosol] + H2O [cytosol] + Pyridoxamine [periplasm] => ADP [cytosol] + H+ [cytosol] + phosphate [cytosol] + Pyridoxamine [cytosol]

886. Pyridoxine diffusion extracellular to periplasm
   Pyridoxine [extracellular space] <=> Pyridoxine [periplasm]

887. Pyridoxine transport via ECF transporter, periplasmatic
   ATP [cytosol] + H2O [cytosol] + Pyridoxine [periplasm] => ADP [cytosol] + H+ [cytosol] + phosphate [cytosol] + Pyridoxine [cytosol]

888. Pyridoxal diffusion extracellular to periplasm
   Pyridoxal [extracellular space] <=> Pyridoxal [periplasm]

889. Pyridoxal transport via ECF transporter, periplasmatic
   ATP [cytosol] + H2O [cytosol] + Pyridoxal [periplasm] => ADP [cytosol] + H+ [cytosol] + phosphate [cytosol] + Pyridoxal [cytosol]

890. Lactam N-Glucuronide Of R406 diffusion extracellular to periplasm
   Lactam N-Glucuronide Of R406 [extracellular space] <=> Lactam N-Glucuronide Of R406 [periplasm]

891. Glucuronate transport in via proton symport Lactam N-Glucuronide Of R406, periplasmatic
   H+ [periplasm] + Lactam N-Glucuronide Of R406 [periplasm] => H+ [cytosol] + Lactam N-Glucuronide Of R406 [cytosol]

892. beta-glucuronidase reaction product export R406, periplasmatic
   R406 [cytosol] => R406 [periplasm]

893. R406 diffusion extracellular to periplasm
   R406 [extracellular space] <=> R406 [periplasm]

894. Glucuronide R529 diffusion extracellular to periplasm
   Glucuronide R529 [extracellular space] <=> Glucuronide R529 [periplasm]

895. Glucuronate transport in via proton symport Glucuronide R529, periplasmatic
   H+ [periplasm] + Glucuronide R529 [periplasm] => H+ [cytosol] + Glucuronide R529 [cytosol]

896. beta-glucuronidase reaction product export R529, periplasmatic
   R529 [cytosol] => R529 [periplasm]

897. R529 diffusion extracellular to periplasm
   R529 [extracellular space] <=> R529 [periplasm]

898. R788 (Fostamatinib) diffusion extracellular to periplasm
   R788 (Fostamatinib) [extracellular space] <=> R788 (Fostamatinib) [periplasm]

899. regorafenib-N-?î?Ö-glucuronide diffusion extracellular to periplasm
   regorafenib-N-ß-glucuronide [extracellular space] <=> regorafenib-N-ß-glucuronide [periplasm]

900. Glucuronate transport in via proton symport regorafenib-glucuronide, periplasmatic
   H+ [periplasm] + regorafenib-N-ß-glucuronide [periplasm] => H+ [cytosol] + regorafenib-N-ß-glucuronide [cytosol]

901. beta-glucuronidase reaction product export regorafenib, periplasmatic
   Regorafenib [cytosol] => Regorafenib [periplasm]

902. Regorafenib diffusion extracellular to periplasm
   Regorafenib [extracellular space] <=> Regorafenib [periplasm]

903. Repaglinide Acyl-Beta-D-Glucuronide diffusion extracellular to periplasm
   Repaglinide Acyl-Beta-D-Glucuronide [extracellular space] <=> Repaglinide Acyl-Beta-D-Glucuronide [periplasm]

904. Glucuronate transport in via proton symport Repaglinide Acyl-Beta-D-Glucuronide, periplasmatic
   H+ [periplasm] + Repaglinide Acyl-Beta-D-Glucuronide [periplasm] => H+ [cytosol] + Repaglinide Acyl-Beta-D-Glucuronide [cytosol]

905. beta-glucuronidase reaction product export Repaglinide, periplasmatic
   Repaglinide [cytosol] => Repaglinide [periplasm]

906. Repaglinide diffusion extracellular to periplasm
   Repaglinide [extracellular space] <=> Repaglinide [periplasm]

907. Riboflavin diffusion extracellular to periplasm
   Riboflavin [extracellular space] <=> Riboflavin [periplasm]

908. riboflavin transport in via proton symport reversible, periplasmatic
   H+ [periplasm] + Riboflavin [periplasm] <=> H+ [cytosol] + Riboflavin [cytosol]

909. D-ribose diffusion extracellular to periplasm
   D-ribose [extracellular space] <=> D-ribose [periplasm]

910. D-ribose transport via ABC system, periplasmatic, EC 3.6.3.17
   ATP [cytosol] + H2O [cytosol] + D-ribose [periplasm] => ADP [cytosol] + H+ [cytosol] + phosphate [cytosol] + D-ribose [cytosol]

911. D-ribose transport out via ABC system, periplasmatic
   ATP [cytosol] + H2O [cytosol] + D-ribose [cytosol] => ADP [cytosol] + H+ [cytosol] + phosphate [cytosol] + D-ribose [periplasm]

912. L-Rhamnose diffusion extracellular to periplasm
   L-Rhamnose [extracellular space] <=> L-Rhamnose [periplasm]

913. L-rhamnose transport via proton symport, periplasmatic
   H+ [periplasm] + L-Rhamnose [periplasm] <=> H+ [cytosol] + L-Rhamnose [cytosol]

914. SKF 104557 Carbamyl Glucuronide diffusion extracellular to periplasm
   SKF 104557 Carbamyl Glucuronide [extracellular space] <=> SKF 104557 Carbamyl Glucuronide [periplasm]

915. Glucuronate transport in via proton symport SKF 104557 Carbamyl Glucuronide, periplasmatic
   H+ [periplasm] + SKF 104557 Carbamyl Glucuronide [periplasm] => H+ [cytosol] + SKF 104557 Carbamyl Glucuronide [cytosol]

916. beta-glucuronidase reaction product export SKF 104557  (N-Despropyl Ropinirole), periplasmatic
   SKF 104557 (N-Despropyl Ropinirole) [cytosol] => SKF 104557 (N-Despropyl Ropinirole) [periplasm]

917. SKF 104557  (N-Despropyl Ropinirole) diffusion extracellular to periplasm
   SKF 104557 (N-Despropyl Ropinirole) [extracellular space] <=> SKF 104557 (N-Despropyl Ropinirole) [periplasm]

918. SKF 96990 Glucuronide diffusion extracellular to periplasm
   SKF 96990 Glucuronide [extracellular space] <=> SKF 96990 Glucuronide [periplasm]

Subsystem: Transport, periplasmatic